One subsystem of SRR9274711.asm1 (Gibbons-Lab/2021_microbiome_course_data), a genome-scale metabolic model of an organism or community that the file does not name: 3 reactions and 2 genes.
The model file names no subsystems; reactions are grouped by the subsystem or pathway that their identifiers have in BiGG, VMH, KEGG or MetaCyc, so a group may be only a fragment of its pathway.

1. UDP-N-acetylglucosamine diphosphorylase
   N-Acetyl-D-glucosamine 1-phosphate + UTP + H+ => Diphosphate + UDP-N-acetyl-D-glucosamine  (cytosol)
   Genes: k141_42_10

2. UDP-N-acetylglucosamine 1-carboxyvinyltransferase
   Phosphoenolpyruvate + UDP-N-acetyl-D-glucosamine => Phosphate + UDP-N-acetyl-3-O-(1-carboxyvinyl)-D-glucosamine  (cytosol)
   Genes: k141_49_24

3. UDP-N-acetylglucosamine-N-acetylmuramyl-(pentapeptide)pyrophosphoryl-undecaprenol N-acetylglucosamine transferase
   Undecaprenyl-diphospho-N-acetylmuramoyl-L-alanyl-gamma-D-glutamyl-L-lysyl-D-alanyl-D-alanine + UDP-N-acetyl-D-glucosamine <=> Undecaprenyl-diphospho-N-acetylmuramoyl-(N-acetylglucosamine)-L-alanyl-gamma-D-glutamyl-L-lysyl-D-alanyl-D-alanine + UDP + H+  (cytosol)

Subsystem: Cell Wall/Membrane/Envelope Metabolism